Path2Models BMID000000141863: Glycine, serine and threonine metabolism
Organism: Paenibacillus polymyxa (strain E681)
26 reactions and 62 genes.
The model assigns no subsystems; reactions are grouped by the KEGG pathway of their KEGG reaction, so a group may be only a fragment of its pathway. Arrows are two-way because the pipeline did not curate directions.

reaction | equation | compartment | EC | gene rule | PMID
L-2,4-diaminobutyrate:2-oxoglutarate 4-aminotransferase | 2-oxoglutarate + L-2,4-diazaniumylbutyrate ⇌ L-aspartate 4-semialdehyde + L-glutamate | intracellular | 2.6.1.-, 2.6.1.76 | PPE_02294 | -
L-Aspartate-4-semialdehyde:NADP+ oxidoreductase (phosphorylating) | H(+) + 4-phosphonato-L-aspartic acid(2-) + NADPH ⇌ L-aspartate 4-semialdehyde + NADP(+) + phosphate | intracellular | 1.2.1.11 | PPE_01943 or MetaCyc_GH6J_1937_MONOMER | -
L-Homoserine:NAD+ oxidoreductase | H(+) + NADH(2-) + L-aspartate 4-semialdehyde ⇌ L-homoserine zwitterion + NAD(+) | intracellular | 1.1.1.3 | PPE_03652 | -
ATP:L-homoserine O-phosphotransferase | H(+) + O-phosphonato-L-homoserine(2-) + ADP ⇌ ATP + L-homoserine zwitterion | intracellular | 2.7.1.39 | PPE_03651 or MetaCyc_GH6J_3635_MONOMER | -
L-homoserine:NADP+ oxidoreductase | H(+) + L-aspartate 4-semialdehyde + NADPH ⇌ L-homoserine zwitterion + NADP(+) | intracellular | 1.1.1.3 | PPE_03652 or MetaCyc_GH6J_3636_MONOMER | -
3-Phospho-D-glycerate:NAD+ 2-oxidoreductase | H(+) + NADH(2-) + 3-phospho-hydroxypyruvate ⇌ 3-phospho-D-glycerate + NAD(+) | intracellular | 1.1.1.95 | PPE_02781 or MetaCyc_GH6J_1109_MONOMER or MetaCyc_GH6J_2254_MONOMER or MetaCyc_GH6J_2772_MONOMER | -
2-Phospho-D-glycerate 2,3-phosphomutase | 3-phospho-D-glycerate ⇌ 2-phospho-D-glycerate | intracellular | 5.4.2.1, 5.4.2.4 | PPE_00112 or PPE_00198 or PPE_00565 or PPE_02729 or PPE_04664 or MetaCyc_GH6J_563_MONOMER or MetaCyc_GH6J_197_MONOMER or MetaCyc_GH6J_1279_MONOMER or MetaCyc_GH6J_2721_MONOMER or MetaCyc_GH6J_4645_MONOMER | -
ATP:(R)-glycerate 3-phosphotransferase | H(+) + 3-phospho-D-glycerate + ADP ⇌ D-glycerate + ATP | intracellular | 2.7.1.31 | PPE_04825 or MetaCyc_GH6J_4806_MONOMER | -
dihydrolipoylprotein:NAD+ oxidoreductase | H(+) + NADH(2-) + lipoylprotein ⇌ dihydrolipoylprotein + NAD(+) | intracellular | 1.8.1.4 | PPE_02529 or PPE_02823 | -
S-aminomethyldihydrolipoylprotein:(6S)-tetrahydrofolate aminomethyltransferase (ammonia-forming) | NH4(+) + dihydrolipoylprotein + (6R)-5,10-methylenetetrahydrofolate ⇌ (6S)-5,6,7,8-tetrahydrofolate + S(8)-aminomethyldihydrolipoylprotein | intracellular | 2.1.2.10 | PPE_03544 or PPE_04468 | -
glycine:lipoylprotein oxidoreductase (decarboxylating and acceptor-aminomethylating) | CO(2) + S(8)-aminomethyldihydrolipoylprotein ⇌ glycine + lipoylprotein | intracellular | 1.4.4.2 | PPE_03545 or PPE_03546 | -
L-Allothreonine acetaldehyde-lyase | glycine + acetaldehyde ⇌ L-allothreonine zwitterion | intracellular | 4.1.2.48, 4.1.2.49, 4.1.2.5 | PPE_04154 | -
5,10-Methylenetetrahydrofolate:glycine hydroxymethyltransferase | (6R)-5,10-methylenetetrahydrofolate + H2O + glycine ⇌ L-serine + (6S)-5,6,7,8-tetrahydrofolate | intracellular | 2.1.2.1 | PPE_04468 or PPE_03544 or MetaCyc_GH6J_4450_MONOMER | -
L-serine ammonia-lyase | NH4(+) + pyruvate ⇌ L-serine | intracellular | 4.2.1.13, 4.3.1.15, 4.3.1.17, 4.3.1.19 | PPE_00389 or PPE_00390 or PPE_00793 or MetaCyc_GH6J_388_MONOMER or MetaCyc_GH6J_389_MONOMER | -
CDP-diacylglycerol:L-serine 3-phosphatidyltransferase | H(+) + CMP + 3-sn-phosphatidyl-L-serine ⇌ a CDP-diacylglycerol + L-serine | intracellular | 2.7.8.8 | PPE_00624 or PPE_04307 or MetaCyc_GH6J_622_MONOMER or MetaCyc_GH6J_4289_MONOMER | -
L-serine hydro-lyase [adding 1-C-(indol-3-yl)glycerol 3-phosphate; L-tryptophan and glyceraldehyde-3-phosphate-forming] | H2O + D-glyceraldehyde 3-phosphate + L-tryptophan zwitterion ⇌ L-serine + (1S,2R)-1-C-(indol-3-yl)glycerol 3-phosphate(2-) | intracellular | 4.2.1.20 | PPE_02736 or PPE_02737 or MetaCyc_GH6J_2728_MONOMER or MetaCyc_GH6J_2729_MONOMER | -
L-Serine:glyoxylate aminotransferase | L-serine + glyoxylate ⇌ glycine + 3-hydroxypyruvate | intracellular | 2.6.1.45 | PPE_04468 | -
L-threonine acetaldehyde-lyase (glycine-forming) | glycine + acetaldehyde ⇌ L-threonine zwitterion | intracellular | 4.1.2.48, 4.1.2.5 | PPE_04154 or MetaCyc_GH6J_4135_MONOMER | -
L-threonine ammonia-lyase (2-oxobutanoate-forming) | NH4(+) + 2-oxobutanoate ⇌ L-threonine zwitterion | intracellular | 4.3.1.19 | PPE_00793 or MetaCyc_GH6J_790_MONOMER | -
O-phospho-L-homoserine phosphate-lyase (adding water;L-threonine-forming) | O-phosphonato-L-homoserine(2-) + H2O ⇌ L-threonine zwitterion + phosphate | intracellular | 4.2.3.1, 4.2.99.2 | PPE_03431 or MetaCyc_GH6J_3416_MONOMER | -
O-phospho-L-serine phosphohydrolase | H2O + O-phospho-L-serine ⇌ L-serine + phosphate | intracellular | 3.1.3.2, 3.1.3.26, 3.1.3.3, 3.1.3.8 | - | -
R08557 | H(+) + NADH(2-) + betaine aldehyde ⇌ NAD(+) + choline | intracellular | 1.1.1.-, 1.1.1.1, 1.1.99.1 | MetaCyc_GH6J_276_MONOMER or MetaCyc_GH6J_1818_MONOMER or MetaCyc_GH6J_2865_MONOMER | -
p-cumic alcohol:NAD+ oxidoreductase | H2O + betaine aldehyde + NAD(+) ⇌ 2 H(+) + NADH(2-) + betaine | intracellular | 1.2.1.3, 1.2.1.8 | MetaCyc_GH6J_653_MONOMER | -
Trimethylaminoacetate:L-homosysteine S-methyltransferase | homocysteine zwitterion + betaine ⇌ N,N-dimethylglycine zwitterion + L-methionine zwitterion | intracellular | 2.1.1.5 | PPE_02562 or PPE_02925 or PPE_04575 or PPE_04768 | -
3-Phosphoserine:2-oxoglutarate aminotransferase | 2-oxoglutarate + O-phospho-L-serine ⇌ 3-phospho-hydroxypyruvate + L-glutamate | intracellular | 2.6.1.52 | PPE_01423 or MetaCyc_GH6J_1418_MONOMER | -
ATP:L-aspartate 4-phosphotransferase | ATP + L-aspartate(1-) ⇌ 4-phosphonato-L-aspartic acid(2-) + ADP | intracellular | 2.7.2.4 | PPE_01944 or PPE_02857 or MetaCyc_GH6J_1938_MONOMER or MetaCyc_GH6J_2847_MONOMER | -

Genes: PPE_00112, PPE_00198, PPE_00565, PPE_02729, PPE_04664, MetaCyc_GH6J_563_MONOMER, MetaCyc_GH6J_197_MONOMER, MetaCyc_GH6J_1279_MONOMER, MetaCyc_GH6J_2721_MONOMER, MetaCyc_GH6J_4645_MONOMER, PPE_02294, PPE_04825, MetaCyc_GH6J_4806_MONOMER, PPE_02781, MetaCyc_GH6J_1109_MONOMER, MetaCyc_GH6J_2254_MONOMER, MetaCyc_GH6J_2772_MONOMER, PPE_04154, PPE_01944, PPE_02857, MetaCyc_GH6J_1938_MONOMER, MetaCyc_GH6J_2847_MONOMER, PPE_01423, MetaCyc_GH6J_1418_MONOMER, PPE_04468, PPE_03544, MetaCyc_GH6J_4450_MONOMER, PPE_00793, MetaCyc_GH6J_790_MONOMER, MetaCyc_GH6J_4135_MONOMER, PPE_03431, MetaCyc_GH6J_3416_MONOMER, PPE_01943, MetaCyc_GH6J_1937_MONOMER, PPE_00389, PPE_00390, MetaCyc_GH6J_388_MONOMER, MetaCyc_GH6J_389_MONOMER, PPE_03651, MetaCyc_GH6J_3635_MONOMER, PPE_03545, PPE_03546, PPE_03652, MetaCyc_GH6J_3636_MONOMER, PPE_02529, PPE_02823, PPE_00624, PPE_04307, MetaCyc_GH6J_622_MONOMER, MetaCyc_GH6J_4289_MONOMER, PPE_02736, PPE_02737, MetaCyc_GH6J_2728_MONOMER, MetaCyc_GH6J_2729_MONOMER, PPE_02562, PPE_02925, PPE_04575, PPE_04768, MetaCyc_GH6J_276_MONOMER, MetaCyc_GH6J_1818_MONOMER, MetaCyc_GH6J_2865_MONOMER, MetaCyc_GH6J_653_MONOMER